E. coli iJR904 (bioasp/meneco-pp): Tyrosine, Tryptophan, and Phenylalanine Metabolism
Organism: an organism or community that the file does not name
20 reactions.
The model file names no subsystems; reactions are grouped by the subsystem or pathway that their identifiers have in BiGG, VMH, KEGG or MetaCyc, so a group may be only a fragment of its pathway.

reaction | equation | compartment | EC | gene rule | PMID
ANS: Anthranilate synthase | Chorismate + gln-L => Pyruvate + H+ + glu-L + Anthranilate | cytosol | 4.1.3.27 | - | -
ACANTHAT: Acetyl-CoA:anthranilate acetyltransferase | Acetyl-CoA + Anthranilate => N-Acetylanthranilate + CoA | cytosol | - | - | -
ANPRT: Anthranilate phosphoribosyltransferase | Anthranilate + 5-Phospho-alpha-D-ribose 1-diphosphate => N-(5-Phospho-D-ribosyl)anthranilate + Diphosphate | cytosol | 2.4.2.18 | - | -
PRAIi: Phosphoribosylanthranilate isomerase (irreversible) | N-(5-Phospho-D-ribosyl)anthranilate => 1-(2-Carboxyphenylamino)-1-deoxy-D-ribulose 5-phosphate | cytosol | 5.3.1.24 | - | -
IGPS: Indole-3-glycerol-phosphate synthase | 1-(2-Carboxyphenylamino)-1-deoxy-D-ribulose 5-phosphate + H+ => CO2 + C'-(3-Indolyl)-glycerol 3-phosphate + H2O | cytosol | 4.1.1.48 | - | -
TRPS1: Tryptophan synthase (indoleglycerol phosphate) | C'-(3-Indolyl)-glycerol 3-phosphate + ser-L => trp-L + H2O + Glyceraldehyde 3-phosphate | cytosol | 4.2.1.20 | - | -
TRPAS2: Tryptophanase (L-tryptophan) | H2O + trp-L <=> Pyruvate + Indole + Ammonium | cytosol | 4.1.99.1 | - | -
TRPS2: Tryptophan synthase (indole) | Indole + ser-L => trp-L + H2O | cytosol | 4.2.1.122, 4.2.1.20 | - | -
TRPS3: Tryptophan synthase (indoleglycerol phosphate) | C'-(3-Indolyl)-glycerol 3-phosphate => Indole + Glyceraldehyde 3-phosphate | cytosol | 4.1.2.8, 4.2.1.20 | - | -
TYRTA: Tyrosine transaminase | 2-Oxoglutarate + tyr-L <=> glu-L + 3-(4-Hydroxyphenyl)pyruvate | cytosol | 2.6.1.1, 2.6.1.5, 2.6.1.57 | - | -
CHORM: Chorismate mutase | Chorismate => Prephenate | cytosol | 5.4.99.5 | - | -
PPND: Prephenate dehydrogenase | NAD+ + Prephenate => CO2 + NADH + 3-(4-Hydroxyphenyl)pyruvate | cytosol | 1.3.1.12 | - | -
PPNDH: Prephenate dehydratase | H+ + Prephenate => CO2 + Phenylpyruvate + H2O | cytosol | 4.2.1.51, 4.2.1.91 | - | -
DDPA: 3-deoxy-D-arabino-heptulosonate 7-phosphate synthetase | D-Erythrose 4-phosphate + H2O + Phosphoenolpyruvate => Phosphate + 2-Dehydro-3-deoxy-D-arabino-heptonate 7-phosphate | cytosol | 2.5.1.54 | - | -
DHQS: 3-dehydroquinate synthase | 2-Dehydro-3-deoxy-D-arabino-heptonate 7-phosphate => Phosphate + 3-Dehydroquinate | cytosol | 4.2.3.4 | - | -
DHQTi: 3-dehydroquinate dehydratase, irreversible | 3-Dehydroquinate => H2O + 3-Dehydroshikimate | cytosol | 4.2.1.10 | - | -
SHK3Dr: Shikimate dehydrogenase | 3-Dehydroshikimate + H+ + NADPH <=> Shikimate + NADP+ | cytosol | 1.1.1.25, 1.1.1.282 | - | -
SHKK: Shikimate kinase | ATP C10H12N5O13P3 + Shikimate => ADP C10H12N5O10P2 + H+ + Shikimate 5-phosphate | cytosol | 2.7.1.71 | - | -
PSCVT: 3-phosphoshikimate 1-carboxyvinyltransferase | Phosphoenolpyruvate + Shikimate 5-phosphate <=> Phosphate + 5-O-(1-Carboxyvinyl)-3-phosphoshikimate | cytosol | 2.5.1.19 | - | -
TYRPpp: Phospho-L-tyrosine phosphatase (periplasmic) | H2O + Phosphotyrosine => tyr-L + Phosphate | periplasm | - | - | -